beta-Alanine metabolism - Rhodococcus sp. DN22
KEGG pathway rhoo00410
Organism: Rhodococcus sp. DN22 (Prokaryotes > Bacteria > Actinomycetota > Rhodococcus)
Genes are placed on KEGG's reference pathway by orthology. The organism may not use every step.
Only part of this genome's gene assignments is listed here.
Class: Metabolism > Metabolism of other amino acids

## Reactions
* Propanoyl-CoA <=> Propenoyl-CoA. Propanoyl-CoA + Oxygen <=> Propenoyl-CoA + Hydrogen peroxide (R12356, EC 1.3.3.6). Catalysed by acyl-CoA oxidase: RA302_08325.
* Propenoyl-CoA <=> 3-Hydroxypropionyl-CoA. 3-Hydroxypropionyl-CoA <=> Propenoyl-CoA + H2O (R03045, EC 4.2.1.17). Catalysed by enoyl-CoA hydratase: RA302_11470, RA302_19120; 3-hydroxyacyl-CoA dehydrogenase / enoyl-CoA hydratase / 3-hydroxybutyryl-CoA epimerase: RA302_02090.
* 3-Oxopropanoate => Acetyl-CoA. 3-Oxopropanoate + CoA + NAD+ <=> Acetyl-CoA + CO2 + NADH + H+ (R00705, EC 1.2.1.18, 1.2.1.27). Catalysed by malonate-semialdehyde dehydrogenase (acetylating) / methylmalonate-semialdehyde dehydrogenase: RA302_10050, RA302_19140.
* 3-Oxopropanoate => Acetyl-CoA. 3-Oxopropanoate + CoA + NADP+ <=> Acetyl-CoA + CO2 + NADPH + H+ (R00706, EC 1.2.1.18). Catalysed by malonate-semialdehyde dehydrogenase (acetylating) / methylmalonate-semialdehyde dehydrogenase: RA302_10050, RA302_19140.
* beta-Alanine <=> 3-Oxopropanoate. beta-Alanine + 2-Oxoglutarate <=> 3-Oxopropanoate + L-Glutamate (R00908, EC 2.6.1.19). Catalysed by 4-aminobutyrate aminotransferase / (S)-3-amino-2-methylpropionate transaminase / 5-aminovalerate transaminase: gabT (RA302_03145), gabT (RA302_27080).
* beta-Alanine => Pantothenate. ATP + (R)-Pantoate + beta-Alanine <=> AMP + Diphosphate + Pantothenate (R02473, EC 6.3.2.1). Catalysed by pantoate--beta-alanine ligase: panC (RA302_03410).
